Aminoacyl-tRNA biosynthesis in Acidaminococcus intestini (strain RyC-MR95)
Subsystem of Path2Models BMID000000142045, a genome-scale metabolic model of Acidaminococcus intestini (strain RyC-MR95). It holds 23 reactions and 25 genes.
The model assigns no subsystems; reactions are grouped by the KEGG pathway of their KEGG reaction, so a group may be only a fragment of its pathway. Arrows are two-way because the pipeline did not curate directions.

1. 10-Formyltetrahydrofolate:L-methionyl-tRNA N-formyltransferase, EC 2.1.2.9
   (6S)-5,6,7,8-tetrahydrofolate + N-formylmethionyl-tRNA(fMet) <-> 10-formyltetrahydrofolate(2-) + Met-tRNA(Met)  (intracellular)
   Genes: Acin_0349

2. L-Methionine:tRNAMet ligase (AMP-forming), EC 6.1.1.10
   H(+) + diphosphate(3-) + AMP + Met-tRNA(Met) <-> ATP + L-methionine zwitterion + tRNA(Met)  (intracellular)
   Genes: Acin_1035

3. L-Cysteine:tRNA(Cys) ligase (AMP-forming), EC 6.1.1.16
   H(+) + ATP + L-cysteine zwitterion + tRNA(Cys) <-> diphosphate(3-) + AMP + L-cysteinyl-tRNA(Cys)  (intracellular)
   Genes: Acin_0959

4. L-glutamate:tRNA(Glu) ligase (AMP-forming), EC 6.1.1.17, 6.1.1.24
   ATP + L-glutamate + tRNA(Glu) <-> diphosphate(3-) + AMP + L-glutamyl-tRNA(Glu)  (intracellular)
   Genes: Acin_0418 or Acin_0958

5. Glu-tRNA(Gln):L-glutamine amido-ligase(ADP-forming), EC 6.3.5.7
   H2O + ATP + L-glutamine zwitterion + L-glutamyl-tRNA(Glu) <-> 2 H(+) + ADP + L-glutamate + Gln-tRNA(Gln) + phosphate  (intracellular)
   Genes: Acin_2149 or Acin_2150 or Acin_2151

6. L-Glutamate:tRNA(Gln) ligase (AMP-forming), EC 6.1.1.24
   H(+) + ATP + tRNA(Gln) + L-glutamate <-> diphosphate(3-) + AMP + L-glutamyl-tRNA(Glu)  (intracellular)
   Genes: Acin_0958

7. L-Isoleucine:tRNA(Ile) ligase (AMP-forming), EC 6.1.1.5
   H(+) + diphosphate(3-) + AMP + L-isoleucyl-tRNA(Ile) <-> L-isoleucine zwitterion + ATP + tRNA(Ile)  (intracellular)
   Genes: Acin_0835

8. L-Histidine:tRNA(His) ligase (AMP-forming), EC 6.1.1.21
   H(+) + diphosphate(3-) + AMP + L-histidyl-tRNA(His) <-> L-histidine zwitterion + ATP + tRNA(His)  (intracellular)
   Genes: Acin_0646

9. L-Phenylalanine:tRNA(Ala) ligase (AMP-forming), EC 6.1.1.20
   H(+) + diphosphate(3-) + AMP + L-phenylalanyl-tRNA(Phe) <-> ATP + tRNA(Phe) + L-phenylalanine  (intracellular)
   Genes: Acin_0985 or Acin_0986

10. L-Arginine:tRNA(Arg) ligase (AMP-forming), EC 6.1.1.19
   2 H(+) + diphosphate(3-) + AMP + Arg-tRNA(Arg) <-> ATP + L-argininium(1+) + tRNA(Arg)  (intracellular)
   Genes: Acin_0779

11. glycine:tRNA(Gly) ligase (AMP-forming), EC 6.1.1.14
   H(+) + diphosphate(3-) + AMP + glycyl-tRNA(Gly) <-> glycine + ATP + tRNA(Gly)  (intracellular)
   Genes: Acin_2154 or Acin_2155

12. L-Aspartate:tRNA(Asp) ligase (AMP-forming), EC 6.1.1.12, 6.1.1.23
   ATP + L-aspartate(1-) + tRNA(Asp) <-> diphosphate(3-) + AMP + L-aspartyl-tRNA(Asn)  (intracellular)
   Genes: Acin_0647

13. Asp-tRNA(Asn):L-glutamine amido-ligase (ADP-forming), EC 6.3.5.6
   H2O + ATP + L-glutamine zwitterion + L-aspartyl-tRNA(Asn) <-> 2 H(+) + ADP + L-glutamate + Asn-tRNA(Asn) + phosphate  (intracellular)
   Genes: Acin_2149 or Acin_2150 or Acin_2151

14. L-Serine:tRNA(Ser) ligase (AMP-forming), EC 6.1.1.11
   H(+) + diphosphate(3-) + AMP + L-seryl-tRNA(Ser) <-> ATP + L-serine + tRNA(Ser)  (intracellular)
   Genes: Acin_0230

15. L-serine:tRNASec ligase (AMP-forming), EC 6.1.1.11
   H(+) + ATP + L-serine + tRNA(Sec) <-> diphosphate(3-) + AMP + L-seryl-tRNA(Sec)  (intracellular)
   Genes: Acin_0230

16. L-Valine:tRNAVal ligase (AMP-forming), EC 6.1.1.9
   H(+) + diphosphate(3-) + AMP + L-valyl-tRNA(Val) <-> L-valine zwitterion + ATP + tRNA(Val)  (intracellular)
   Genes: Acin_0568

17. L-Alanine:tRNA(Ala) ligase (AMP-forming), EC 6.1.1.7
   H(+) + diphosphate(3-) + AMP + Ala-tRNA(Ala) <-> ATP + L-alanine zwitterion + tRNA(Ala)  (intracellular)
   Genes: Acin_1199

18. L-Lysine:tRNALys ligase (AMP-forming), EC 6.1.1.6
   H(+) + ATP + L-lysinium(1+) + MNXM95609 <-> diphosphate(3-) + AMP + L-lysyl-tRNA(Lys)  (intracellular)
   Genes: Acin_0874

19. L-Leucine:tRNA(Leu) ligase (AMP-forming), EC 6.1.1.4
   H(+) + diphosphate(3-) + AMP + Leu-tRNA(Leu) <-> L-leucine zwitterion + ATP + tRNA(Leu)  (intracellular)
   Genes: Acin_0526

20. L-Threonine:tRNA(Thr) ligase (AMP-forming), EC 6.1.1.3
   H(+) + diphosphate(3-) + AMP + L-threonyl-tRNA(Thr) <-> L-threonine zwitterion + ATP + tRNA(Thr)  (intracellular)
   Genes: Acin_0900

21. L-Tryptophan -tRNA(Trp) ligase (AMP-forming), EC 6.1.1.2
   H(+) + diphosphate(3-) + AMP + L-tryptophyl-tRNA(Trp) <-> ATP + tRNA(Trp) + L-tryptophan zwitterion  (intracellular)
   Genes: Acin_1065

22. L-Tyrosine:tRNA(Tyr) ligase (AMP-forming), EC 6.1.1.1
   H(+) + diphosphate(3-) + AMP + L-tyrosyl-tRNA(Tyr) <-> ATP + L-tyrosine zwitterion + tRNA(Tyr)  (intracellular)
   Genes: Acin_0906

23. L-proline:tRNA(Pro) ligase (AMP-forming), EC 6.1.1.15
   H(+) + diphosphate(3-) + AMP + L-prolyl-tRNA(Pro) <-> L-proline + ATP + tRNA(Pro)  (intracellular)
   Genes: Acin_1605

Genes: Acin_0349, Acin_0418, Acin_0958, Acin_0835, Acin_0646, Acin_0985, Acin_0986, Acin_0779, Acin_0959, Acin_2154, Acin_2155, Acin_0647, Acin_0230, Acin_1035, Acin_0568, Acin_1199, Acin_0874, Acin_0526, Acin_0900, Acin_1065, Acin_0906, Acin_1605, Acin_2149, Acin_2150, Acin_2151